One subsystem of halo_keggmodel_1 (Halo-GEM), a genome-scale metabolic model of an organism that the file does not name: 3 reactions and 6 genes.

1. retinol:NAD+ oxidoreductase, EC 1.1.1.1, 1.1.1.105
   NAD+ + Retinol ⇌ NADH + H+ + Retinal  (system)
   Genes: g0971 or g1067 or g0803 or g0176 or g0814 or g0863
   Note: Included by getKEGGModelFromOrganism (using HMMs)

2. rxn03415
   Bathorhodopsin → Lumirhodopsin  (system)
   Note: Included by getKEGGModelFromOrganism (using HMMs). Spontaneous reaction

3. rxn04144
   Lumirhodopsin → Metarhodopsin  (system)
   Note: Included by getKEGGModelFromOrganism (using HMMs). Spontaneous reaction

Genes: g0971, g1067, g0803, g0176, g0814, g0863

Subsystem: Retinol metabolism